SRR9205817.asm1 (Gibbons-Lab/2021_microbiome_course_data): Stickland Reaction
Organism: an organism or community that the file does not name
3 reactions and 2 genes.
The model file names no subsystems; reactions are grouped by the subsystem or pathway that their identifiers have in BiGG, VMH, KEGG or MetaCyc, so a group may be only a fragment of its pathway.

1. Branched-chain-amino-acid transaminase
   (S)-3-Methyl-2-oxopentanoate + L-Glutamate <-> 2-Oxoglutarate + L-Isoleucine  (cytosol)
   Genes: k141_35_106

2. OIVD2E
   (S)-3-Methyl-2-oxopentanoate + CoA + 4 H+ + NAD+ -> CO2 + 2-methylbutanoyl-CoA + NADH  (cytosol)

3. VOR2bE
   3-Methyl-2-oxobutanoate + CoA + Oxidized ferredoxin -> CO2 + Reduced ferredoxin + H+ + Isobutyryl-CoA  (cytosol)
   Genes: k141_116_14

Genes: k141_35_106, k141_116_14